gapfilled_cpd15500_c0 (C-CoMP-STC/GEM-mit1002): Exchange and demand reactions
Organism: an organism or community that the file does not name
1299 reactions.

Boundary reactions, extracellular, both ways: H+; Fumarate; Succinate; Pb; PPi; L-Proline; Na+; Cd2+; Cbl; Inosine; L-Glutamate; Cytidine; Ca2+; Cu2+; Thymidine; (R)-3-Hydroxybutanoate; NH3; Ni2+; K+; Glycerol; Phosphate; Deoxyadenosine; Uridine; Palmitate; D-Glucose; Deoxycytidine; Carnitine; Xylose; L-Aspartate; L-Alanine; XAN; Allantoin; Heme; D-Alanine; Galactose; Cytosine; Glycine; Thiamin; Acetoacetate; Butyrate; L-Lactate; Zn2+; Sulfate; BET; Myristic acid; Mn2+; Guanosine; Hg2+; Vitamin B12; Choline; Uracil; ocdca; Adenine; Calomide; H2O; Mg; fe3; O2; Methanol; CO2; Enterobactin; Fe-enterochlin.

Boundary reactions, cytosol, leaves the system: S-Adenosyl-4-methylthio-2-oxobutanoate; Biomass; glycogen(n-1); 5'-Deoxyadenosine; p-Cresol; ABEE; 2-Amino-4-hydroxy-6-hydroxymethyl-7-8-dihydropteridinediphosphate; PPi; H+; Dihydropteroate; ATP; Glycine; gamma-Glutamylcysteine; ADP; Phosphate; GSH; Lipoamide; 2-Methyl-1-hydroxypropyl-TPP; TPP; S-(2-Methylpropionyl)-dihydrolipoamide; IMP; PRPP; HYXN; Acetyl-CoA; L-Serine; CoA; O-Acetyl-L-serine; CMP; CDP; Fumarate; UDP-N-acetylglucosamine; Undecaprenyl-diphospho-N-acetylmuramoyl-L-alanyl-D-glutamyl-meso-2-6-diaminopimeloyl-D-alanyl-D-alanine; UDP; Undecaprenyl-diphospho-N-acetylmuramoyl--N-acetylglucosamine-L-ala-D-glu-meso-2-6-diaminopimeloyl-D-ala-D-ala; H2O; Isochorismate; Pyruvate; 2,3-Dihydroxy-2,3-dihydrobenzoate; fa6; AMP; fa6coa; L-Glutamate; L-Cysteine; dCDP; dCTP; Oxaloacetate; CO2; Phosphoenolpyruvate; 2-Hydroxyethyl-ThPP; S-Acetyldihydrolipoamide; Maltose; D-Glucose; dTDP-4-oxo-6-deoxy-D-glucose; dTDP-4-oxo-L-rhamnose; Myristoyl-ACP; Myristoyl-CoA; ACP; 2'-Deoxy-5-hydroxymethylcytidine-5'-diphosphate; 2'-Deoxy-5-hydroxymethylcytidine-5'-triphosphate; DNA replication; H2; Ubiquinone-8; Ubiquinol-8; 1-deoxy-D-xylulose5-phosphate; 3-Amino-2-oxopropyl phosphate; Pyridoxine phosphate; Oxalosuccinate; 2-Oxoglutarate; (S)-3-Hydroxyisobutyryl-CoA; 3-Hydroxyisobutyrate; CDP-1,2-diisohexadecanoylglycerol; Diisohexadecanoylphosphatidylserine; N2-Succinyl-L-ornithine; N-Succinyl-L-glutamate 5-semialdehyde; NAD; Betaine aldehyde; NADH; BET; Diisohexadecanoylphosphatidylglycerophosphate; Diisohexadecanoylphosphatidylglycerol; gly-asp-L; L-Aspartate; GTP; Sulfate; GDP; APS; dCMP; Adenylosuccinate; Cytidine; CTP; 4-phosphopantothenate; (R)-4'-Phosphopantothenoyl-L-cysteine; UDP-glucose; UDPglucuronate; L-Glutamyl 5-phosphate; O2; Catechol; 2-Hydroxymuconic semialdehyde; 10-Formyltetrahydrofolate; 10-Formyl-THF-L-glutamate; N-Acetyl-L-glutamate; Deoxycytidine; Succinate; D-fructose-6-phosphate; D-fructose-1,6-bisphosphate; 1-Acyl-sn-glycero-3-phosphoethanolamine hexadec-9-enoyl; Glycerophosphoethanolamine; hexadecenoate; 3-Oxopropanoate; Pb; L-histidinol-phosphate; imidazole acetol-phosphate; UroporphyrinogenI; CoproporphyrinogenI; Dihydroneopterin; Glycolaldehyde; 6-hydroxymethyl dihydropterin; NH3; H2O2; 7,8-Dihydroneopterin 3'-triphosphate; Dihydroneopterin phosphate; AICAR; 5-Amino-4-imidazolecarboxyamide; Glycerol-3-phosphate; CDP-1,2-diisopentadecanoylglycerol; Diisopentadecanoylphosphatidylglycerophosphate; FADH2; FAD; fa4coa; 1-anteisopentadecanoyl-sn-glycerol 3-phosphate; 1-tetradecanoyl-sn-glycerol 3-phosphate; 1,2-ditetradecanoyl-sn-glycerol 3-phosphate; 1,2-diisohexadecanoyl-sn-glycerol 3-phosphate; 2,3-Dihydroxy-isovalerate; 3-Methyl-2-oxobutanoate; (R)-3-Hydroxyoctanoyl-[acyl-carrier protein]; (2E)-Octenoyl-[acp]; fa11coa; 1-isoheptadecanoyl-sn-glycerol 3-phosphate; D-Ribulose5-phosphate; Formate; 3-4-dihydroxy-2-butanone4-phosphate; 12-methyl-3-hydroxy-tetra-decanoyl-ACP; 12-methyl-trans-tetra-dec-2-enoyl-ACP; Glycerone-phosphate; 2-Phenylacetamide; PACT; LACT; Galactose; Quinolinate.

Boundary reactions, cytosol, leaves the system: Iminoaspartate; S-(Hydroxymethyl)glutathione; S-Formylglutathione; 5-Methylthioadenosine; Adenine; 5-Methylthio-D-ribose; CDP-1,2-diisotetradecanoylglycerol; Diisotetradecanoylphosphatidylserine; D-Arabinose5-phosphate; Bis(5'-adenosyl) pentaphosphate; 8-methyl-3-hydroxy-decanoyl-ACP; 8-methyl-trans-dec-2-enoyl-ACP; D-Erythrose4-phosphate; 4-Phosphoerythronate; two disacharide linked murein units, tetrapeptide corsslinked tetrapeptide (A2pm->D-ala) (middle of chain); two linked disacharide tetrapeptide murein units (uncrosslinked, middle of chain); 3-Oxo-2-methylpropanoate; Propionyl-CoA; Orotidylic acid; UMP; 4-Methyl-5--2-phosphoethyl-thiazole; 4-Amino-2-methyl-5-diphosphomethylpyrimidine; Thiamine phosphate; 2-dodecanoyl-sn-glycerol 3-phosphate; ddca; NADP; 5-Methyltetrahydrofolate; NADPH; 5-10-Methylenetetrahydrofolate; S-Adenosyl-homocysteine; 5-Methyltetrahydropteroyltri-L-glutamate; S-Adenosyl-L-methionine; Tetrahydropteroyltri-L-glutamate; dATP; Uridine; dADP; 1,2-Diacyl-sn-glycerol ditetradec-7-enoyl; 1,2-ditetradec-7-enoyl-sn-glycerol 3-phosphate; XAN; XTP; XMP; 1,2-Dianteisoheptadecanoyl-sn-glycerol; 1,2-dianteisoheptadecanoyl-sn-glycerol 3-phosphate; Octodecanoyl-ACP; strcoa; Indoleglycerol phosphate; Glyceraldehyde3-phosphate; indol; 1-dodecanoyl-sn-glycerol 3-phosphate; Maltopentaose; Glucose-1-phosphate; Maltotetraose; Lipid A disaccharide; Lipid IV(A); UDP-MurNAc; L-alanine-D-glutamate-meso-2,6-diaminoheptanedioate-D-alanine; UDP-N-acetylmuramoyl-L-alanyl-D-gamma-glutamyl-meso-2,6-diaminopimelate-D-alanine; 3-Deoxy-D-manno-octulosonate8-phosphate; Gly-Phe; L-Phenylalanine; 4-Phospho-L-aspartate; L-Proline; Na+; CDP-1,2-ditetradec-7-enoylglycerol; 3-Hydroxy-L-kynurenine; L-Alanine; 3-Hydroxyanthranilate; Pyridoxamine phosphate; Pyridoxal phosphate; 2-octadec-11-enoyl-sn-glycerol 3-phosphate; octadecenoate; cAMP; Butyryl-ACP; Malonyl-acyl-carrierprotein-; 3-Oxohexanoyl-[acp]; L-Histidine; Urocanate; Hexanoyl-CoA; 3-Oxooctanoyl-CoA; 5-methyl-3-hydroxy-hexanoyl-ACP; 5-methyl-trans-hex-2-enoyl-ACP; Cd2+; H2S2O3; trdrd; Acetate; Sulfite; trdox; L-Glutamine; L-Asparagine; 2-Methylbutyryl-CoA; Tiglyl-CoA; CDP-1,2-ditetradecanoylglycerol; phosphatidylserine ditetradecanoyl; 3-Carboxy-1-hydroxypropyl-ThPP; S-Succinyldihydrolipoamide; Hexadecenoyl-ACP; Cbl; CDP-1,2-dihexadec-9-enoylglycerol; phosphatidylserine dihexadec-9-enoyl; Glycerophosphoglycerol; Glycerol; 2-Isopropylmalate; H2CO3; Holo-[carboxylase]; Carboxybiotin-carboxyl-carrier protein; H2S; Shikimate; 3-phosphoshikimate; Nicotinate ribonucleotide; Nicotinate D-ribonucleoside; Prephenate; p-hydroxyphenylpyruvate; D-Mannose1-phosphate; GDP-mannose; 3-phosphoadenylylsulfate; Octanoyl-CoA; (2E)-Octenoyl-CoA; 3MOP; 2-Methyl-1-hydroxybutyl-TPP; LL-2,6-Diaminopimelate; meso-2,6-Diaminopimelate; Guanosine 3',5'-bis(diphosphate); L-alanylglycine; Nitrite; Menaquinone 8; Menaquinol 8; Inosine; Porphobilinogen; Hydroxymethylbilane; Acetylphosphate; Hexanoyl-ACP; 3-oxooctanoyl-acp; phosphatidylethanolamine ditetradecanoyl; 2-Acyl-sn-glycero-3-phosphoethanolamine dodecanoyl; Dephospho-CoA; 2-Deoxy-D-gluconate; 3-Dehydro-2-deoxy-D-gluconate; ITP; Phosphoribosyl-ATP; 7-methyl-3-hydroxy-octanoyl-ACP; 7-methyl-trans-oct-2-enoyl-ACP; 2-Demethylmenaquinone 8; 2-Demethylmenaquinol 8; 1,3-Bisphospho-D-glycerate; Inositol 1-phosphate; L-Inositol; S-Dihydroorotate; Orotate; 5-Dehydro-4-deoxy-D-glucuronate; 2,5-Diketo-3-deoxy-D-gluconate.

Boundary reactions, cytosol, leaves the system: UroporphyrinogenIII; phosphatidylserine dioctadecanoyl; phosphatidylethanolamine dioctadecanoyl; (S)-3-Hydroxybutyryl-CoA; Acetoacetyl-CoA; Undecaprenylphosphate; UDPMurAc(oyl-L-Ala-D-gamma-Glu-L-Lys-D-Ala-D-Ala); MurAc(oyl-L-Ala-D-gamma-Glu-L-Lys-D-Ala-D-Ala)-diphospho- undecaprenol; Ca2+; DAHP; 5-Dehydroquinate; ADPglucose; Dodecanoyl-ACP; (2E)-Dodecenoyl-[acp]; Cu2+; Cob(I)yrinate diamide; Triphosphate; Adenosyl cobyrinate diamide; Tetrahydrofolate; L-Argininosuccinate; L-Arginine; Lauroyl-CoA; L-Histidinol; 1-octadec-11-enoyl-sn-glycerol 3-phosphate; Homogentisate; 4-Maleylacetoacetate; CDP-1,2-dianteisopentadecanoylglycerol; Dianteisopentadecanoylphosphatidylserine; (2E)-Dodecenoyl-CoA; GMP; Guanosine; dTDPglucose; Riboflavin; Reduced riboflavin; L-2-Lysophosphatidylethanolamine; UTP; Acetaldehyde; 2-C-methyl-D-erythritol4-phosphate; N-Acetyl-L-aspartate; Selenomethionine; Se-Adenosylselenomethionine; (R)-3-Hydroxybutanoyl-[acyl-carrier protein]; But-2-enoyl-[acyl-carrier protein]; 2,5-Diamino-6-(5'-triphosphoryl-3',4'-trihydroxy-2'-oxopentyl)- amino-4-oxopyrimidine; 4-(Phosphonooxy)-threonine; 2-Amino-3-oxo-4-phosphonooxybutyrate; Thymidine; TTP; dTDP; 2-methyl-3-hydroxy-butyryl-CoA; 2-Methylacetoacetyl-CoA; Chorismate; Anthranilate; Palmitoyllipoteichoic acid (n=24), linked, unsubstituted; Palmitoyllipoteichoic acid (n=24), linked, N-acetyl-D-glucosamine; gly-pro-L; dGTP; dGDP; Phosphatidylglycerophosphate dihexadec-9-enoyl; Phosphatidylglycerol dihexadec-9-enoyl; dGMP; Deoxyguanosine; fa4; Acetoacetyl-ACP; 2-Acyl-sn-glycero-3-phosphoethanolamine (n-C16:0); Palmitate; 3-Oxooctodecanoyl-ACP; 3-Hydroxyoctodecanoyl-ACP; (R)-3-Hydroxybutanoate; L-Histidinal; D-Ribulose 1,5-bisphosphate; 1,2-diisotetradecanoyl-sn-glycerol 3-phosphate; Dianteisopentadecanoylphosphatidylglycerophosphate; L-3-Cyanoalanine; gamma-Glutamyl-beta-cyanoalanine; 1-Acyl-sn-glycero-3-phosphoglycerol hexadec-9-enoyl; N-Acetyl-D-glucosamine(anhydrous)N-Acetylmuramyl-tetrapeptide; N-Acetyl-D-glucosamine; 1,6-anhydrous-N-Acetylmuramyl-tetrapeptide; 2-Acyl-sn-glycero-3-phosphoglycerol dodecanoyl; (R)-3-Hydroxyacyl-[acyl-carrier protein]; 2,5-Diamino-6-(5'-phosphoribosylamino)-4-pyrimidineone; Dihydrolipoamide; Isobutyryl-CoA; beta-D-Glucose 6-phosphate; L-Lactate; Phenylpyruvate; 2-Hydroxyphenylacetate; Ni2+; 1-hexadecanoyl-sn-glycerol 3-phosphate; O-Succinyl-L-homoserine; Homocysteine; HMA; (2E)-Tetradecenoyl-[acp]; Formamidopyrimidine nucleoside triphosphate; 2,5-Diaminopyrimidine nucleoside triphosphate; Octadecanoyl-ACP; 1-octadecanoyl-sn-glycerol 3-phosphate; 1,2-Diisopentadecanoyl-sn-glycerol; 1,2-diisopentadecanoyl-sn-glycerol 3-phosphate; 2-Methylcitrate; Glycerophosphocholine; Choline; Glyoxalate; Anteisopentadecanoyllipoteichoic acid (n=24), linked, unsubstituted; Anteisopentadecanoyllipoteichoic acid (n=24), linked, N-acetyl-D-glucosamine; CDP-1,2-dihexadecanoylglycerol; Phosphatidylglycerophosphate dihexadecanoyl; O-Acetyl-L-homoserine; K+; Decanoyl-ACP; 3-oxododecanoyl-acp; (S)-Hydroxydecanoyl-CoA; (2E)-Decenoyl-CoA; 2-Octaprenyl-3-methyl-5-hydroxy-6-methoxy-1,4-benzoquinone; HMG-CoA; 3-Methylglutaconyl-CoA; 5-10-Methenyltetrahydrofolate; hexadecanoyl-acp; Palmitoyl-CoA; 1,2-Diacyl-sn-glycerol dioctadec-11-enoyl; 1,2-dioctadec-11-enoyl-sn-glycerol 3-phosphate; KDO; L-Aspartate4-semialdehyde; Dihydrodipicolinate; 1,2-Diacyl-sn-glycerol dihexadecanoyl; 1,2-dihexadecanoyl-sn-glycerol 3-phosphate; (S)-3-Hydroxydodecanoyl-CoA; Glycerate; Tartronate semialdehyde; Gly-Tyr; L-Tyrosine; CDP-1,2-dioctadec-11-enoylglycerol; Phosphatidylglycerophosphate dioctadec-11-enoyl; 1-Pyrroline-5-carboxylate; 2-octadecanoyl-sn-glycerol 3-phosphate; ocdca; fa3coa; 1-isopentadecanoyl-sn-glycerol 3-phosphate; 3-oxotetradecanoyl-acp; Urate; Isocitrate; Isopentenyldiphosphate; all-trans-Hexaprenyl diphosphate; all-trans-Heptaprenyl diphosphate; N-Carbamoyl-L-aspartate; L-Methionine; Aminoacetone; 2-Oxopropanal; Succinyl-CoA.

Boundary reactions, cytosol, leaves the system: L-Homoserine; Guanosine 5'-triphosphate,3'-diphosphate; L-Malate; 2-Acyl-sn-glycero-3-phosphoethanolamine octadec-11-enoyl; IDP; tRNA-Glu; L-Glutamyl-tRNA-Glu; Heme; Farnesyldiphosphate; hemeO; Methylisocitrate; 3-Methyl-1-hydroxybutyl-TPP; S-(3-Methylbutanoyl)-dihydrolipoamide-E; FMN; Sedoheptulose 1,7-bisphosphate; Undecaprenyl-diphospho-N-acetylmuramoyl-(N-acetylglucosamine)-L-alanyl-D-glutamyl-L-lysyl-D-alanyl-D-alanine; Undecaprenyl-diphospho-N-acetylmuramoyl-(N-acetylglucosamine)-L-alanyl-D-glutaminyl-L-lysyl-D-alanyl-D-alanine; 5-Aminolevulinate; Malonyl-CoA; 1,2-dioctadecanoyl-sn-glycerol 3-phosphate; Gly-Gln; Benzamide; Benzoate; Phosphopantetheine; Deoxyadenosine; 1,6-anhydrous-N-Acetylmuramate; MurNAc 6-phosphate; Phosphoribosyl-AMP; phosphoribosylformiminoaicar-phosphate; 2-Keto-3-deoxy-6-phosphogluconate; Precorrin 2; Sirohydrochlorin; 2-Acyl-sn-glycero-3-phosphoethanolamine tetradecanoyl; Myristic acid; L-Isoleucine; 11-methyl-3-hydroxy-dodecanoyl-ACP; 11-methyl-trans-dodec-2-enoyl-ACP; Tetrahydrobiopterin; Dihydrobiopterin; (S)-3-Hydroxyhexadecanoyl-CoA; (2E)-Hexadecenoyl-CoA; Mevalonic acid; D-Glucosamine phosphate; 2,3-Dihydroxy-3-methylvalerate; (R)-3-Hydroxy-3-methyl-2-oxopentanoate; 4--1-D-Ribitylamino-5-aminouracil; 6-7-Dimethyl-8--1-D-ribityllumazine; Diisohexadecanoylphosphatidylethanolamine; S-Ribosylhomocysteine; ala-L-Thr-L; L-Threonine; 6-methyl-3-hydroxy-octanoyl-ACP; 6-methyl-trans-oct-2-enoyl-ACP; D-Alanine; D-Glutamate; 2-Oxobutyrate; 2-Acyl-sn-glycero-3-phosphoethanolamine (n-C18:0); L-Glutamate1-semialdehyde; ribose-5-phosphate; RNA transcription; 3-Dehydroshikimate; (2E)-Decenoyl-[acp]; Acrylyl-CoA; 2-Octaprenyl-3-methyl-5-hydroxy-6-methoxy-1,4-benzoquinol; D-Tagatose 6-phosphate; D-Tagatose 1,6-biphosphate; 4-Guanidinobutanamide; 4-Guanidinobutanoate; Xanthosine; D-Ribose; 5-Phosphoribosylamine; 2-phospho-4--cytidine5-diphospho-2-C-methyl-D-erythritol; 2-C-methyl-D-erythritol2-4-cyclodiphosphate; (R)-3-hydroxy-cis-dodec-5-enoyl-[acyl-carrier protein]; trans-3-cis-5-dodecenoyl-[acyl-carrier protein]; Hydroxypyruvate; CDP-1,2-dioctadecanoylglycerol; phosphoribulosylformimino-AICAR-phosphate; CDP-1,2-dianteisoheptadecanoylglycerol; Dianteisoheptadecanoylphosphatidylserine; R-3-hydroxypalmitoyl-acyl-carrierprotein-; 3-oxohexadecanoyl-acp; N-Acetyl-D-glucosamine 6-phosphate; apo-ACP; 2-keto-3-deoxygluconate; HCN; Thiocyanate; 4-Imidazolone-5-propanoate; N-Formimino-L-glutamate; Adenosine; L-Valine; D-Lactate; two linked disacharide pentapeptide and tetrapeptide murein units (uncrosslinked, middle of chain); Biotinyl-5-AMP; Apo-[carboxylase]; Glycogen; 1-Acyl-sn-glycero-3-phosphoglycerol octadecanoyl; Deoxyuridine; dUMP; (R)-3-hydroxy-cis-vacc-11-enoyl-[acyl-carrier protein]; trans-3-cis-11-vacceoyl-[acyl-carrier protein]; Gly-Cys; 1-tetradec-7-enoyl-sn-glycerol 3-phosphate; tetradecenoate; Cytochrome c2+; Cytochrome c3+; 4-Hydroxybenzoate; Solanesyl diphosphate; Nonaprenyl-4-hydroxybenzoate; applipoprotein; phosphatidylethanolamine dihexadecanoyl; Lipoprotein; 1,2-didodecanoyl-sn-glycerol 3-phosphate; CDP-1,2-didodecanoylglycerol; 2-hexadec-9-enoyl-sn-glycerol 3-phosphate; O2-; 14-methyl-3-hydroxy-hexa-decanoyl-ACP; 14-methyl-trans-hexa-dec-2-enoyl-ACP; D-3-Hydroxydodecanoyl-[acp]; 3-Oxoadipate; 3-Oxoadipyl-CoA; Agmatine; CoproporphyrinogenIII; ProtoporphyrinogenIX; beta-D-Glucose 1-phosphate; Aminoacetaldehyde; Carnitine; Toxopyrimidine; 4-Amino-5-phosphomethyl-2-methylpyrimidine; Xylose; Acetyl-maltose; Ala-Gln; UDP-2,3-bis(3-hydroxytetradecanoyl)glucosamine; Lipid X; Mercaptopyruvate; Phosphatidylglycerol dihexadecanoyl; 2-Acyl-sn-glycero-3-phosphoglycerol hexadecanoyl; Maltohexaose; Nicotinamide ribonucleotide; N-Ribosylnicotinamide; Ala-Leu; L-Leucine; dUTP; dUDP; O-Phospho-L-homoserine; N2-Succinyl-L-arginine; L-Lysine; L-beta-Lysine; 4--cytidine5-diphospho-2-C-methyl-D-erythritol; phosphatidylserine didodecanoyl.

Boundary reactions, cytosol, leaves the system: phosphatidylethanolamine didodecanoyl; 3-Phosphoglycerate; gly-glu-L; Inositol 3-phosphate; D-Galacturonate; D-Tagaturonate; 5-O--1-Carboxyvinyl-3-phosphoshikimate; 15-methyl-3-hydroxy-hexa-decanoyl-ACP; 15-methyl-trans-hexa-dec-2-enoyl-ACP; Geranoyl-CoA; Isohexenyl-glutaconyl-CoA; fa12; fa12coa; UDP-galactose; AppppA; BIOT; tRNA(Pro); L-Prolyl-tRNA(Pro); 1-Acyl-sn-glycero-3-phosphoethanolamine tetradecanoyl; Neu5Ac; N-Acetyl-D-mannosamine; Protein biosynthesis; Tetradecenoyl-CoA; n-acetylglutamyl-phosphate; Dianteisopentadecanoylphosphatidylethanolamine; Decanoyl-CoA; UDP-N-acetylmuramoyl-L-alanyl-D-glutamate; UDP-N-acetylmuramoyl-L-alanyl-D-gamma-glutamyl-meso-2-6-diaminopimelate; dTMP; (R)-3-hydroxy-cis-palm-9-eoyl-[acyl-carrier protein]; trans-3-cis-9-palmitoleoyl-[acyl-carrier protein]; GDP-L-rhamnose; GDP-4-oxo-L-rhamnose; phosphatidylethanolamine dihexadec-9enoyl; 4-Oxobutanoate; Oxopent-4-enoate; 1-Hydroxy-2-methyl-2-butenyl 4-diphosphate; DMAPP; Phosphatidylglycerophosphate dioctadecanoyl; Phosphatidylglycerol dioctadecanoyl; L-Kynurenine; 2-Acyl-sn-glycero-3-phosphoglycerol octadecanoyl; Oxalate; Phosphatidylglycerophosphate ditetradec-7-enoyl; Phosphatidylglycerol ditetradec-7-enoyl; 1-Acyl-sn-glycero-3-phosphoglycerol tetradec-7-enoyl; Allantoin; (R)-3-Hydroxydecanoyl-[acyl-carrier protein]; 3-oxodecanoyl-acp; D-erythro-imidazol-glycerol-phosphate; Diisoheptadecanoylphosphatidylglycerophosphate; Diisoheptadecanoylphosphatidylglycerol; 1,2-dihexadec-9-enoyl-sn-glycerol 3-phosphate; Guanine; Imidazole acetaldehyde; 4-Imidazoleacetate; 1,2-dianteisopentadecanoyl-sn-glycerol 3-phosphate; D-3-Hydroxyhexanoyl-[acp]; 6-Phospho-D-gluconate; 5-Formyltetrahydrofolate; L-Tryptophan; 5'-Phosphoribosyl-4-carboxy-5-aminoimidazole; SAICAR; N-Acetyl-D-glucosamine(anhydrous)N-Acetylmuramyl-tripeptide; L-alanine-D-glutamate-meso-2,6-diaminoheptanedioate; N-Acetyl-D-glucosamine(anhydrous)N-Acetylmuramic acid; trans,trans,cis-Geranylgeranyl diphosphate; Glutaryl-CoA; Crotonyl-CoA; D-Xylulose5-phosphate; 3-Isopropylmalate; 2-Isopropylmaleate; 2-isopropyl-3-oxosuccinate; 1,2-Diisohexadecanoyl-sn-glycerol; 2-Acyl-sn-glycero-3-phosphoglycerol tetradec-7-enoyl; Butyryl-CoA; Propionyl phosphate; Uracil; 1,2-Diacyl-sn-glycerol dioctadecanoyl; Gly-Leu; 2-hexadecanoyl-sn-glycerol 3-phosphate; Acetyl-ACP; L-Methionine S-oxide; Amylotriose; Undecaprenyl-diphospho-N-acetylmuramoyl-(N-acetylglucosamine)-L-alanyl-gamma-D-glutamyl-L-lysyl-D-alanyl-D-alanine; Undecaprenyl-diphospho-N-acetylmuramoyl-(N-acetylglucosamine)-L-alanyl-D-isoglutaminyl-L-lysyl-D-alanyl-D-alanine; Carbamoylphosphate; Adenosine 3-5-bisphosphate; Glycerone; S-(2-Methylbutanoyl)-dihydrolipoamide-E; UDP-N-acetylmuramoyl-L-alanine; FAICAR; 2-Phospho-D-glycerate; ala-L-glu-L; Protocatechuate; Hexadecenoyl-CoA; Cytosine; 5-phosphoribosyl-5-carboxyaminoimidazole; Cys-Gly; 2-Acyl-sn-glycero-3-phosphoglycerol tetradecanoyl; N-Formyl-GAR; GAR; Diisopentadecanoylphosphatidylserine; Diisopentadecanoylphosphatidylethanolamine; ala-L-asp-L; Inositol 4-phosphate; 2-Octaprenyl-3-methyl-6-methoxy-1,4-benzoquinone; Formamide; UDP-3-O-(beta-hydroxymyristoyl)-D-glucosamine; Methacrylyl-CoA; D-erythro-3-Methylmalate; ADPribose; 3-Oxodecanoyl-CoA; 4MOP; D-Fructose; (3S)-3-Hydroxyadipyl-CoA; Octanoyl-ACP; 1-Acyl-sn-glycero-3-phosphoethanolamine dodecanoyl; L-Lactaldehyde; 3-Hydroxy-3-(4-methylpent-3-en-1-yl)glutaryl-CoA; 7-Methyl-3-oxo-6-octenoyl-CoA; 8-Amino-7-oxononanoate; 7-8-Diaminononanoate; N-Succinyl-L-glutamate; Octadecenoyl-ACP; Dianteisopentadecanoylphosphatidylglycerol; N-5-phosphoribosyl-anthranilate; 1-(2-carboxyphenylamino)-1-deoxyribulose 5-phosphate; Ethanol; 13-methyl-3-hydroxy-tetra-decanoyl-ACP; 13-methyl-trans-tetra-dec-2-enoyl-ACP; phosphoserine; Thiamin; 1,2-Diisoheptadecanoyl-sn-glycerol; 1,2-diisoheptadecanoyl-sn-glycerol 3-phosphate; fa1coa; 1-isotetradecanoyl-sn-glycerol 3-phosphate; gamma-Glutamyl-3-aminopropiononitrile; R-3-Hydroxyoctadecanoyl-acyl-carrierprotein-; trans-octadec-2-enoyl-[acyl-carrier protein]; Acetoacetate; Fumarylacetoacetate; Dianteisoheptadecanoylphosphatidylglycerophosphate; Dianteisoheptadecanoylphosphatidylglycerol; 3-Oxopalmitoyl-CoA; Precorrin 1; 2-Oxo-3-hydroxy-4-phosphobutanoate; N-Carbamoylputrescine; Putrescine; phosphatidylserine dihexadecanoyl.

Boundary reactions, cytosol, leaves the system: 10-methyl-3-hydroxy-dodecanoyl-ACP; 10-methyl-trans-dodec-2-enoyl-ACP; 2-Acyl-sn-glycero-3-phosphoglycerol octadec-11-enoyl; (2E)-Hexenoyl-[acp]; Deamido-NAD; Isovaleryl-CoA; Dimethylacryloyl-CoA; Phosphatidylglycerophosphate ditetradecanoyl; Phosphatidylglycerol ditetradecanoyl; 5-Amino-6--5-phosphoribosylaminouracil; 2-Octaprenyl-6-methoxy-1,4-benzoquinol; 2-Octaprenyl3-methyl-6-methoxy- 1,4-benzoquinol; Isopentadecanoyllipoteichoic acid (n=24), linked, unsubstituted; Isopentadecanoyllipoteichoic acid (n=24), linked, N-acetyl-D-glucosamine; Propionyladenylate; UppppU; 1-Acyl-sn-glycero-3-phosphoglycerol hexadecanoyl; Butyrate; NO; Nitrate; (S)-Hydroxyoctanoyl-CoA; 1-isohexadecanoyl-sn-glycerol 3-phosphate; 6-phospho-D-glucono-1-5-lactone; Oxidized glutathione; UDP-3-O-(beta-hydroxymyristoyl)-N-acetylglucosamine; Farnesylfarnesylgeraniol; 3-Octaprenyl-4-hydroxybenzoate; Sedoheptulose7-phosphate; 1,2-Dianteisopentadecanoyl-sn-glycerol; PAN; 1,6-anhydrous-N-Acetylmuramyl-tripeptide; L-Methionine (R)-S-oxide; Aminoethanol; CMP-KDO; 3-Oxododecanoyl-CoA; 4-Hydroxy-L-threonine; D-Altronate; Cobinamide; Adenosyl cobinamide; 4-Hydroxy-2-oxoglutarate; UDP-N-acetylglucosamine enolpyruvate; Zn2+; 9-methyl-3-hydroxy-decanoyl-ACP; 9-methyl-trans-dec-2-enoyl-ACP; N-Pantothenoylcysteine; D-mannose-6-phosphate; 2-Acyl-sn-glycero-3-phosphoethanolamine tetradec-7-enoyl; deoxyribose-5-phosphate; Thyminose; 1-Acyl-sn-glycero-3-phosphoethanolamine hexadecanoyl; Lipoylprotein; S-Aminomethyldihydrolipoylprotein; Oxidizedferredoxin; Reducedferredoxin; Diisotetradecanoylphosphatidylethanolamine; Mn2+; (2E)-Tetradecenoyl-CoA; Melibiose; Propionate; fa1; Geranylgeranyl diphosphate; pendp; Melitose; Sucrose; Phosphatidylglycerophosphate didodecanoyl; Phosphatidylglycerol didodecanoyl; 5'-Phosphoribosylformylglycinamidine; AIR; 4-Hydroxy-2-oxovalerate; 1-Acyl-sn-glycero-3-phosphoglycerol dodecanoyl; Hg2+; trans-Octodec-2-enoyl-ACP; 2-tetradecanoyl-sn-glycerol 3-phosphate; Diisotetradecanoylphosphatidylglycerophosphate; Diisotetradecanoylphosphatidylglycerol; CDP-1,2-diisoheptadecanoylglycerol; Diisoheptadecanoylphosphatidylserine; Undecaprenyl diphospho N-acetyl-glucosamine; Hg; phosphatidylserine dioctadec-11-enoyl; Ala-Ala; UDP-N-acetylmuramoyl-L-alanyl-gamma-D-glutamyl-L-lysine; glutaredoxin (reduced); glutaredoxin (oxidized); ADC; Lauroyl-KDO2-lipid IV(A); kdo2-lipid iva; Calomide; (S)-Hydroxyhexanoyl-CoA; 3-Oxohexanoyl-CoA; 2-Phosphoglycolate; Glycolate; Fe2+; fe3; Chitobiose; 4a-Hydroxytetrahydrobiopterin; Glycerophosphoserine; dAMP; D-glucose-6-phosphate; Tetradecenoyl-ACP; 2-Octaprenylphenol; 1-anteisoheptadecanoyl-sn-glycerol 3-phosphate; Peptide-L-methionine; Peptide-L-methionine (R)-S-oxide; D-Mannonate; D-Fructuronate; 4-Aminobutanal; GABA; fa11; Ala-His; 3-Phosphonooxypyruvate; D-Galactose 1-phosphate; Dianteisoheptadecanoylphosphatidylethanolamine; Dihydrolipolprotein; KDO-lipid IV(A); Gly-Met; (2E)-Hexadecenoyl-[acp]; 4-methyl-3-hydroxy-hexanoyl-ACP; 4-methyl-trans-hex-2-enoyl-ACP; 1-Acyl-sn-glycero-3-phosphoethanolamine tetradec-7-enoyl; Pantoate; 2-Dehydropantoate; cis-Aconitate; D-Glucosamine1-phosphate; N-Acetyl-D-glucosamine1-phosphate; Stearoyllipoteichoic acid (n=24), linked, unsubstituted; Stearoyllipoteichoic acid (n=24), linked, N-acetyl-D-glucosamine; fa3; Siroheme; L-2-Amino-acetoacetate; Dethiobiotin; N-Acetyl-D-galactosamine 6-phosphate; D-Galactosamine 6-phosphate; Stachyose; phosphatidylserine ditetradec-7-enoyl; phosphatidylethanolamine ditetradec-7-enoyl; dTDP-rhamnose; D-Glyceraldehyde; 1-hexadec-9-enoyl-sn-glycerol 3-phosphate; TRHL; 1-Acyl-sn-glycero-3-phosphoglycerol tetradecanoyl; Isohexadecanoyllipoteichoic acid (n=24), linked, unsubstituted; Isohexadecanoyllipoteichoic acid (n=24), linked, N-acetyl-D-glucosamine; Citrulline; 2-tetradec-7-enoyl-sn-glycerol 3-phosphate; (R)-3-Hydroxybutanoyl-CoA; three disacharide linked murein units (tetrapeptide crosslinked tetrapeptide (A2pm->D-ala) & tetrapeptide corsslinked tetrapeptide (A2pm->D-ala)) (middle of chain); three disacharide linked murein units (tetrapeptide crosslinked tetrapeptide (A2pm->D-ala), one uncrosslinked tetrapaptide) (middle of chain); two disacharide linked murein units, pentapeptide crosslinked tetrapeptide (A2pm->D-ala) (middle of chain); 1,2-Diacyl-sn-glycerol didodecanoyl.

Boundary reactions, cytosol, leaves the system: Dihydrofolate; Folate; 2-Oxo-3-hydroxyisovalerate; L-Rhamnose; L-Rhamnulose; cis-2-Methylaconitate; (S)-3-Hydroxytetradecanoyl-CoA; met-L-ala-L; 2-Octaprenyl-6-hydroxyphenol; Acetol; XDP; L-Glutamate5-semialdehyde; Acrylate; Acrylamide; Cyanate; Carbamate; GppppG; 5-Hydroxyisourate; 5-Hydroxy-2-oxo-4-ureido-2,5-dihydro-1H-imidazole-5-carboxylate; Tartrate; Palmitoyl-ACP; Geranyldiphosphate; Vitamin B12; Undecaprenyl-diphospho-N-acetylmuramoyl-(N-acetylglucosamine)-L-alanyl-D-glutaminyl-meso-2,6-diaminopimeloyl-D-alanyl-D-alanine; Citrate; phosphatidylethanolamine dioctadec-11-enoyl; UDP-N-acetylmuramoyl-L-alanyl-D-glutamyl-6-carboxy-L-lysyl-D-alanyl- D-alanine; beta-D-Glucose; Peptidoglycan polymer (n-1 subunits); Bactoprenyl diphosphate; Peptidoglycan polymer (n subunits); 2-Acyl-sn-glycero-3-phosphoethanolamine hexadec-9-enoyl; Pantetheine; dITP; dIMP; dIDP; beta-Alanine; 3-Aminopropanal; (2E)-Hexenoyl-CoA; 4-Nitrophenyl phosphate; PNP; Diisoheptadecanoylphosphatidylethanolamine; (R)-3-hydroxy-cis-myristol-7-eoyl-[acyl-carrier protein]; trans-3-cis-7-myristoleoyl-[acyl-carrier protein]; Deoxyinosine; L-Rhamnulose 1-phosphate; Acetamide; Pimeloyl-CoA; Decanoate; tetrahydrodipicolinate; N-Succinyl-L-2-amino-6-oxopimelate; 2-Acetamido-5-oxopentanoate; Indole-3-acetamide; Indoleacetate; Propanal; Optal; Phosphatidylglycerol dioctadec-11-enoyl; Myristoyllipoteichoic acid (n=24), linked, unsubstituted; Myristoyllipoteichoic acid (n=24), linked, N-acetyl-D-glucosamine; Protein dithiol; Protein disulfide; Cystathionine; Allophanate; Diisopentadecanoylphosphatidylglycerol; 2-Aceto-2-hydroxybutanoate; 1-Acyl-sn-glycero-3-phosphoglycerol octadec-11-enoyl; L-Lyxulose; L-Lyxose; Glucuronate; 1,2-Diisotetradecanoyl-sn-glycerol; N-Formylkynurenine; Protoporphyrin; 3-Oxotetradecanoyl-CoA; ALCTT; (R)-S-Lactoylglutathione; 5-Amino-6--5-phosphoribitylaminouracil; 3-oxoadipate-enol-lactone; gly-asn-L; Isotetradecanoyllipoteichoic acid (n=24), linked, unsubstituted; Isotetradecanoyllipoteichoic acid (n=24), linked, N-acetyl-D-glucosamine; Ornithine; 2-Acyl-sn-glycero-3-phosphoglycerol hexadec-9-enoyl; Octadecenoyl-CoA; Pretyrosine; 1,2-Diacyl-sn-glycerol ditetradecanoyl; THF-L-glutamate; Maltoheptaose; N-Succinyl-L-2,6-diaminopimelate; 2-Octaprenyl-6-methoxyphenol; 1,2-Diacyl-sn-glycerol dihexadec-9-enoyl; Manninotriose; 3-Ketoglutaryl-ACP-methyl-ester; 3-Hydroxyglutaryl-ACP-methyl-ester; alpha-L-Rhamnose; beta-L-Rhamnose; (2R,5Z)-4-methyl-5-[2-(phosphonatooxy)ethylidene]-2,5-dihydro-1,3-thiazole-2-carboxylate; O-[S-(6-methoxycarbonylhexanoyl)pantetheine-4'-phosphoryl]-L-serine(1-) residue; Methanol; 7-Hydroxy-7-oxoheptanoyl-[acyl-carrier protein]; 8-amino-2,12,12-trihydroxy-4,4a,5a,6,9,10,11,11a,12,12a-decahydro-[1,3,2]dioxaphosphinino[4',5':5,6]pyrano[3,2-g]pteridine 2-oxide; Thiocarboxylated-MPT-synthases; Molybdopterin; C-terminal Gly-Gly residue; MPT-Synthases [c0]; Carboxyadenylated-MPT-synthases; A(H2); an oxidized electron carrier; (8S)-3',8-cyclo-7,8-dihydroguanosine 5'-triphosphate; Enoylpimeloyl-ACP-methyl-esters; (2S,4S)-4-Hydroxy-2,3,4,5-tetrahydrodipicolinate; 3-hydroxypimeloyl-ACP-methyl-esters; Molybdate; 5'-O-{[({[(5aR,8R,9aR)-2-amino-4-oxo-6-sulfanyl-7-sulfido-3,5,5a,8,9a,10-hexahydro-4H-pyrano[3,2-g]pteridin-8-yl]methoxy}phosphinato)oxy]phosphinato}adenosine; Mo-molybdopterin; Iminoglycine; C-terminal Gly-NH-CH(2)-C(O)SH residue; Enoylglutaryl-ACP-methyl-esters; Glutaryl-ACP-methyl-esters; Reduced-Flavoproteins; Cbi(II); Oxidized-Flavoproteins; bis(molybdenum cofactor); bis(guanylyl molybdopterin) cofactor; 4-O-Phospho-alpha-Kdo-(2->6)-lipid IVA; (2S)-2-amino-5-[(3-aminopropyl)amino]pentanoate; Spermidine; cis-3-Decenoyl-[acyl-carrier protein]; MCD; Malonyl-acp-methyl-ester; 2,5-diamino-6-ribitylamino-4(3H)-pyrimidinone 5'-phosphate; CO; FMNH2; DMAP; 3,3,4,5-tetramethyl-7-[(2S,3S,4R)-2,3,4-trihydroxy-5-(phosphonatooxy)pentyl]-2,3-dihydro-1H,7H-naphtho[1,8-fg]pteridine-9,11(8H,10H)-dione; 3-Ketopimeloyl-ACP-methyl-esters; Allysine; Adenylated-ThiS-Proteins; (S)-(+)-allantoin; MGD; 2-(2-Carboxy-4-methylthiazol-5-yl)ethyl phosphate; Cytochrome-C-red; Cytochrome-C-ox; Hydracrylic acid; Base Q; 7-Cyano-7-deazaguanine; (2Z)-3-(carbamoylamino)prop-2-enoate; (2Z)-3-aminoprop-2-enoate; (2Z)-3-(carbamoylamino)prop-2-eneperoxoic acid; (2Z)-3-aminoprop-2-eneperoxoic acid; (2R)-2-azaniumyl-4-{[(2R)-2-azaniumyl-2-carboxylatoethyl]sulfanyl}butanoate.

Boundary reactions, cytosol, leaves the system: 2-Octaprenyl-6-methoxy-1,4-benzoquinone; 2-Dehydro-3-deoxy-D-galactonate 6-phosphate; galacturonate; Oxidized-flavodoxins; Reduced-flavodoxins; Gcv-H; N(6)-octanoyl-L-lysine residue; (R)-Allantoin; 2-Oxo-6-aminocaproate; delta1-Piperideine-2-carboxylate; L-2-Amino-6-oxopimelate; Mg; 2-Amino-3-carboxymuconate semialdehyde; Formaldehyde; 5-Aminopentanoate; DNA; Protein; mRNA; Cl-; Co2+; Stearoylcardiolipin (B. subtilis); core oligosaccharide lipid A; Dimethylbenzimidazole; H+; ATP; ADP; H2O; Phosphate; 1,3-Propanediol; 3-Hydroxypropanal; Gulonate; 3-Dehydro-L-gulonate; D-arabino-6-Phospho-hex-3-ulose; 5-Aminopentanamide; 3-Sulfinoalanine; 3-Sulfinopyruvate; D-Aspartate; (E)-Cinnamate; D-methylmalonyl-CoA; Allantoate; Ureidoglycine; L-Fuculose; L-Fuculose1-phosphate; Salicylaldehyde; SALC; 6-O-phosphonato-beta-D-fructofuranose; 1,2-Dihydroxycyclohexa-3,5-diene-1-carboxylate; GLCN; D-Xylonolactone; Ribose 1-phosphate; cis-1,2-dihydroxybenzoate; alpha-D-Ribose 5-phosphate; L-Pipecolate; delta1-Piperideine-6-L-carboxylate; Glutaconyl-1-CoA; Thymine; deoxyribose-1-phosphate; L-Iditol; L-Sorbose; Dulcose; Ureidoglycolate; 4-Hydroxybutanoate; 4-Hydroxybutyryl-CoA; N-formyl-L-glutamate; Butanoylphosphate; N-Formyl-L-glutamate; GLUM; 4-Hydroxyphenylacetaldehyde; Benzaldehyde; PLCT; 2-Hydroxyglutarate; 2-Hydroxyglutaryl-CoA; deoxyribose 1-phosphate; (2S)-2-hydroxy-2-methyl-3-oxobutanoate; (1S,2S)-2-hydroxy-1-methylpropane-1,2,3-tricarboxylate; D-Citramalate; Citraconate; 2-Amino-acetoacetate; [Pyruvate kinase] phosphate; [Pyruvate kinase]; (1E)-1-methylprop-1-ene-1,2,3-tricarboxylate; alpha-D-Galactose; 5-Oxopentanoate; Glutarate; L-2-Aminoadipate; 2-Oxoadipate; Muconolactone; 1-O-phosphonato-D-mannitol; D-Mannitol; cis,cis-Muconate; gamma-glutamyl-putrescine; gamma-glutamyl-gamma-butyraldehyde; Dimethylglycine; Sarcosine; alpha,omega-Diamine; omega-Aminoaldehyde; 5-Formiminotetrahydrofolate; (4S,5S)-4,5-Dihydroxy-2,6-dioxohexanoate; Butanal; DKDI; 5-Deoxy glucuronic acid; D-Lysine; gamma-L-Glutamylputrescine; L-Rhamnonate; 2-Dehydro-3-deoxy-L-rhamnonate; 3'-AMP; (+/-)-trans-Acenaphthene-1,2-diol; Acenaphthoquinone; Cadaverine; Hydrouracil; D-Xylono-1,4-lactone; (2R,3S,4R)-2,3,4,5-tetrahydroxypentanoate; L-Rhamnofuranose; L-Rhamno-1,4-lactone; D-Galactono-1,4-lactone; Lactose-6-phosphate; 6-Phospho-D-galactose; 2,5-Dioxopentanoate; cis-1,2-Dihydronaphthalene-1,2-diol; 1,2-Naphthalenediol; 2-Dehydro-3-deoxy-D-galactonate; 3-Ureidopropanoate; Naphthalene; [Isocitrate dehydrogenase (NADP+)]; [Isocitrate dehydrogenase (NADP+)] phosphate.

Boundary reactions, extracellular, leaves the system: H+; Fumarate; Succinate; Pb; PPi; L-Proline; Na+; Cd2+; Cbl; Inosine; L-Glutamate; Cytidine; Ca2+; Cu2+; Thymidine; (R)-3-Hydroxybutanoate; NH3; Ni2+; K+; Glycerol; Phosphate; Deoxyadenosine; Uridine; Palmitate; D-Glucose; Deoxycytidine; Carnitine; Xylose; L-Aspartate; L-Alanine; XAN; Allantoin; Heme; D-Alanine; Galactose; Cytosine; Glycine; Thiamin; Acetoacetate; Butyrate; L-Lactate; Zn2+; Sulfate; BET; Myristic acid; Mn2+; Guanosine; Hg2+; Vitamin B12; Choline; Uracil; ocdca; Adenine; Calomide; H2O; Mg; fe3; O2; Methanol; CO2; Enterobactin; Fe-enterochlin.